# Biosynthesis of secondary metabolites - Staphylococcus aureus subsp. aureus NCTC8325 (part 2 of 2)
KEGG pathway sao01110
Organism: Staphylococcus aureus subsp. aureus NCTC8325 (Prokaryotes > Bacteria > Bacilli > Staphylococcus)
Derived from the reference map by orthology, which does not show that the pathway is active here.

Further reactions
  trans,trans-Farnesyl diphosphate <=> all-trans-Heptaprenyl diphosphate. trans,trans-Farnesyl diphosphate + 4 Isopentenyl diphosphate <=> all-trans-Heptaprenyl diphosphate + 4 Diphosphate (R09247, EC 2.5.1.30). Catalysed by heptaprenyl diphosphate synthase component 1: SAOUHSC_01488; heptaprenyl diphosphate synthase component 2: SAOUHSC_01486.
  Acyl-carrier protein + Malonyl-CoA <=> Malonyl-[acyl-carrier protein]. Malonyl-CoA + Acyl-carrier protein <=> CoA + Malonyl-[acyl-carrier protein] (R01626, EC 2.3.1.39). Catalysed by [acyl-carrier-protein] S-malonyltransferase: SAOUHSC_01198.
  Acetyl-CoA <=> Malonyl-CoA. ATP + Acetyl-CoA + HCO3- <=> ADP + Orthophosphate + Malonyl-CoA (R00742, EC 6.4.1.2). Catalysed by acetyl-CoA carboxylase, biotin carboxylase subunit: SAOUHSC_01623, SAOUHSC_01709; acetyl-CoA carboxylase carboxyl transferase subunit alpha: SAOUHSC_01808; acetyl-CoA carboxylase carboxyl transferase subunit beta: SAOUHSC_01809; acetyl-CoA carboxylase biotin carboxyl carrier protein: SAOUHSC_01624, SAOUHSC_01710.
  Acetaldehyde <=> Acetate. Acetaldehyde + NAD+ + H2O <=> Acetate + NADH + H+ (R00710, EC 1.2.1.3). Catalysed by aldehyde dehydrogenase (NAD+): SAOUHSC_00132, SAOUHSC_02363.
  Acetate <=> Acetyl-CoA. ATP + Acetate + CoA <=> AMP + Diphosphate + Acetyl-CoA (R00235, EC 6.2.1.1). Catalysed by acetyl-CoA synthetase: SAOUHSC_01846, SAOUHSC_02929.
  Propanoyl-CoA + Acetyl-CoA <=> 2-Methylacetoacetyl-CoA. Propanoyl-CoA + Acetyl-CoA <=> CoA + 2-Methylacetoacetyl-CoA (R00927, EC 2.3.1.16). Catalysed by acetyl-CoA acyltransferase: SAOUHSC_00195.
  Malonyl-CoA <=> Dodecanoyl-[acyl-carrier protein]. Malonyl-CoA + Acetyl-CoA <=> Dodecanoyl-[acyl-carrier protein] (R11671). Catalysed by 3-oxoacyl-[acyl-carrier protein] reductase: SAOUHSC_01199, SAOUHSC_01257; enoyl-[acyl-carrier protein] reductase I: SAOUHSC_00947; [acyl-carrier-protein] S-malonyltransferase: SAOUHSC_01198.
  Oxaloacetate <=> Phosphoenolpyruvate. ATP + Oxaloacetate <=> ADP + Phosphoenolpyruvate + CO2 (R00341, EC 4.1.1.49). Catalysed by phosphoenolpyruvate carboxykinase (ATP): SAOUHSC_01910.
  Phosphoenolpyruvate + Glycerone <=> Pyruvate + Glycerone phosphate (R01012, EC 2.7.1.121). Catalysed by phosphoenolpyruvate---glycerone phosphotransferase subunit DhaK: SAOUHSC_00655.
  sn-Glycerol 1-phosphate <=> Heptaprenylglyceryl phosphate. sn-Glycerol 1-phosphate + all-trans-Heptaprenyl diphosphate <=> Heptaprenylglyceryl phosphate + Diphosphate (R12699, EC 2.5.1.-). Catalysed by heptaprenylglyceryl phosphate synthase: SAOUHSC_02124.
  Heptaprenylglycerol <=> Diacetylheptaprenylglycerol. Heptaprenylglycerol + 2 Acetyl-CoA <=> Diacetylheptaprenylglycerol + 2 CoA (R12701, EC 2.3.1.-). Catalysed by heptaprenylglycerol acetyltransferase: SAOUHSC_00783.
  Pyruvate <=> Phosphoenolpyruvate. ATP + Pyruvate <=> ADP + Phosphoenolpyruvate (R00200, EC 2.7.1.40). Catalysed by pyruvate kinase: SAOUHSC_01806.
  Pyruvate <=> Acetyl-CoA. Pyruvate + CoA + NAD+ <=> Acetyl-CoA + CO2 + NADH + H+ (R00209, EC 1.2.1.104). Catalysed by pyruvate dehydrogenase E1 component subunit alpha: SAOUHSC_01040; pyruvate dehydrogenase E1 component subunit beta: SAOUHSC_01041; dihydrolipoyl dehydrogenase: SAOUHSC_01043, SAOUHSC_01614; pyruvate dehydrogenase E2 component (dihydrolipoyllysine-residue acetyltransferase): SAOUHSC_01042.
  Pyruvate <=> Acetyl-CoA. 2 Reduced ferredoxin + Acetyl-CoA + CO2 + 2 H+ <=> 2 Oxidized ferredoxin + Pyruvate + CoA (R01196, EC 1.2.7.11). Catalysed by 2-oxoglutarate/2-oxoacid ferredoxin oxidoreductase subunit alpha: SAOUHSC_01266; 2-oxoglutarate/2-oxoacid ferredoxin oxidoreductase subunit beta: SAOUHSC_01267.
  L-Tyrosine <=> 3-(4-Hydroxyphenyl)pyruvate. L-Tyrosine + 2-Oxoglutarate <=> 3-(4-Hydroxyphenyl)pyruvate + L-Glutamate (R00734, EC 2.6.1.9). Catalysed by histidinol-phosphate aminotransferase: SAOUHSC_00733, SAOUHSC_03012.
  Dimethylallyl diphosphate <=> tRNA containing 6-isopentenyladenosine. Dimethylallyl diphosphate + tRNA adenine <=> Diphosphate + tRNA containing 6-isopentenyladenosine (R01122, EC 2.5.1.75). Catalysed by tRNA dimethylallyltransferase: miaA (SAOUHSC_01280).
  (S)-2-Acetolactate <=> (R)-Acetoin. (S)-2-Acetolactate <=> (R)-Acetoin + CO2 (R02948, EC 4.1.1.5). Catalysed by acetolactate decarboxylase: SAOUHSC_02467, SAOUHSC_02921.
  Diacetyl <=> (S)-Acetoin. Diacetyl + NADH + H+ <=> (S)-Acetoin + NAD+ (R09078, EC 1.1.1.304). Catalysed by meso-butanediol dehydrogenase / (S,S)-butanediol dehydrogenase / diacetyl reductase: SAOUHSC_00086.
  2-Oxoglutarate <=> Succinyl-CoA. 2 Reduced ferredoxin + Succinyl-CoA + CO2 + 2 H+ <=> 2 Oxidized ferredoxin + 2-Oxoglutarate + CoA (R01197, EC 1.2.7.11, 1.2.7.3). Catalysed by 2-oxoglutarate/2-oxoacid ferredoxin oxidoreductase subunit alpha: SAOUHSC_01266; 2-oxoglutarate/2-oxoacid ferredoxin oxidoreductase subunit beta: SAOUHSC_01267.
  2-Oxoglutarate <=> Succinyl-CoA. 2-Oxoglutarate + CoA + NAD+ <=> Succinyl-CoA + CO2 + NADH + H+ (R08549, EC 1.2.1.105). Catalysed by 2-oxoglutarate dehydrogenase E1 component: sucA (SAOUHSC_01418); dihydrolipoyl dehydrogenase: SAOUHSC_01043, SAOUHSC_01614; 2-oxoglutarate dehydrogenase E2 component (dihydrolipoamide succinyltransferase): SAOUHSC_01416.
  L-Glutamate <=> 2-Oxoglutarate. 2 L-Glutamate + NADP+ <=> L-Glutamine + 2-Oxoglutarate + NADPH + H+ (R00114, EC 1.4.1.13). Catalysed by glutamate synthase (NADPH) large chain: SAOUHSC_00435; glutamate synthase (NADPH) small chain: gltD (SAOUHSC_00436).
  L-Glutamate <=> N-Acetyl-L-glutamate. Acetyl-CoA + L-Glutamate <=> CoA + N-Acetyl-L-glutamate (R00259, EC 2.3.1.1). Catalysed by glutamate N-acetyltransferase / amino-acid N-acetyltransferase: argJ (SAOUHSC_00148).
  N-Acetyl-L-glutamate <=> N-Acetyl-L-glutamate 5-phosphate. ATP + N-Acetyl-L-glutamate <=> ADP + N-Acetyl-L-glutamate 5-phosphate (R02649, EC 2.7.2.8). Catalysed by acetylglutamate kinase: SAOUHSC_00147.
  Uroporphyrinogen I <=> Coproporphyrinogen I. Uroporphyrinogen I <=> Coproporphyrinogen I + 4 CO2 (R04972, EC 4.1.1.37). Catalysed by uroporphyrinogen decarboxylase: hemE.
  Coproporphyrinogen III <=> Coproporphyrin III. Coproporphyrinogen III + 3 Oxygen <=> Coproporphyrin III + 3 Hydrogen peroxide (R04178, EC 1.3.3.15). Catalysed by protoporphyrinogen/coproporphyrinogen III oxidase: SAOUHSC_01960.
  Heme <=> Heme O. Heme + H2O + trans,trans-Farnesyl diphosphate <=> Heme O + Diphosphate (R07411, EC 2.5.1.141). Catalysed by heme o synthase: SAOUHSC_01066.
  Heme O <=> Heme A. Heme O + H2O + 2 Acceptor <=> Heme A + 2 Reduced acceptor (R07412, EC 1.17.99.9). Catalysed by heme a synthase: SAOUHSC_01065.
  Heme <=> 5-Oxo-delta-bilirubin. Heme + 5 Reduced acceptor + 4 Oxygen <=> 5-Oxo-delta-bilirubin + Fe2+ + Formaldehyde + 5 Acceptor + 4 H2O (R10468, EC 1.14.99.48). Catalysed by heme oxygenase (staphylobilin-producing): SAOUHSC_00130, SAOUHSC_01089.
  3-Phospho-D-glycerate <=> 3-Phospho-D-glyceroyl phosphate. ATP + 3-Phospho-D-glycerate <=> ADP + 3-Phospho-D-glyceroyl phosphate (R01512, EC 2.7.2.3). Catalysed by phosphoglycerate kinase: pgk (SAOUHSC_00796).
  3-Phospho-D-glycerate <=> 3-Phosphonooxypyruvate. 3-Phospho-D-glycerate + NAD+ <=> 3-Phosphonooxypyruvate + NADH + H+ (R01513, EC 1.1.1.95). Catalysed by D-3-phosphoglycerate dehydrogenase / 2-oxoglutarate reductase: SAOUHSC_01833.
  L-Serine <=> Pyruvate. L-Serine <=> Pyruvate + Ammonia (R00220, EC 4.3.1.17, 4.3.1.19). Catalysed by L-serine dehydratase: SAOUHSC_02839, SAOUHSC_02840; threonine dehydratase: SAOUHSC_01451, SAOUHSC_02289.
  L-Cystathionine <=> L-Cysteine. L-Cystathionine + H2O <=> L-Cysteine + Ammonia + 2-Oxobutanoate (R01001, EC 4.4.1.1). Catalysed by cystathionine gamma-lyase / homocysteine desulfhydrase: SAOUHSC_00422.
  L-Cystathionine <=> L-Homocysteine. L-Cystathionine + H2O <=> L-Homocysteine + Ammonia + Pyruvate (R01286, EC 4.4.1.13). Catalysed by cysteine-S-conjugate beta-lyase: SAOUHSC_00340.
  L-Homocysteine <=> L-Methionine. 5-Methyltetrahydrofolate + L-Homocysteine <=> Tetrahydrofolate + L-Methionine (R00946, EC 2.1.1.13). Catalysed by methionine synthase / methylenetetrahydrofolate reductase (NADH): SAOUHSC_00339.
  2-(2'-Methylthio)ethylmalic acid <=> 3-(2'-Methylthio)ethylmalic acid (R08620, EC 4.2.1.170). Catalysed by 3-isopropylmalate/(R)-2-methylmalate dehydratase large subunit: SAOUHSC_02287.
  2-Oxo-5-methylthiopentanoic acid <=> Homomethionine. 2-Oxo-5-methylthiopentanoic acid + L-Amino acid <=> Homomethionine + 2-Oxo acid (R08622, EC 2.6.1.-). Catalysed by branched-chain amino acid aminotransferase: SAOUHSC_00536.
  L-Homocysteine <=> L-Methionine. 5-Methyltetrahydropteroyltri-L-glutamate + L-Homocysteine <=> Tetrahydropteroyltri-L-glutamate + L-Methionine (R04405, EC 2.1.1.14). Catalysed by 5-methyltetrahydropteroyltriglutamate--homocysteine methyltransferase: SAOUHSC_00338.
  D-Glycerate <=> 2-Phospho-D-glycerate. D-Glycerate + ATP <=> 2-Phospho-D-glycerate + ADP (R08572, EC 2.7.1.165). Catalysed by glycerate 2-kinase: SAOUHSC_00756, SAOUHSC_02723.
  2-Phospho-D-glycerate <=> Phosphoenolpyruvate. 2-Phospho-D-glycerate <=> Phosphoenolpyruvate + H2O (R00658, EC 4.2.1.11). Catalysed by enolase 1/2/3: eno (SAOUHSC_00799).
  2-Phospho-D-glycerate <=> 3-Phospho-D-glycerate (R01518, EC 5.4.2.11, 5.4.2.12). Catalysed by 2,3-bisphosphoglycerate-dependent phosphoglycerate mutase: SAOUHSC_00359, gpmA (SAOUHSC_02703); 2,3-bisphosphoglycerate-independent phosphoglycerate mutase: SAOUHSC_00798.
  Ammonia <=> Carbamoyl phosphate. ATP + Ammonia + HCO3- <=> ADP + Carbamoyl phosphate + H2O (R00150, EC 2.7.2.2). Catalysed by carbamate kinase: SAOUHSC_01129, SAOUHSC_02965.
  Ammonia <=> L-Glutamine. L-Glutamine + H2O <=> L-Glutamate + Ammonia (R00256, EC 3.5.1.2, 6.3.5.5). Catalysed by carbamoyl-phosphate synthase large subunit: carB; carbamoyl-phosphate synthase small subunit: SAOUHSC_01169; phosphoribosylformylglycinamidine synthase subunit PurQ / glutaminase: SAOUHSC_01012.
  L-Proline <=> (S)-1-Pyrroline-5-carboxylate. L-Proline + NAD+ <=> (S)-1-Pyrroline-5-carboxylate + NADH + H+ (R01248, EC 1.5.1.2). Catalysed by pyrroline-5-carboxylate reductase: SAOUHSC_01597.
  L-Proline <=> (S)-1-Pyrroline-5-carboxylate. L-Proline + NADP+ <=> (S)-1-Pyrroline-5-carboxylate + NADPH + H+ (R01251, EC 1.5.1.2). Catalysed by pyrroline-5-carboxylate reductase: SAOUHSC_01597.
  L-Proline <=> (S)-1-Pyrroline-5-carboxylate. L-Proline + Quinone <=> (S)-1-Pyrroline-5-carboxylate + Hydroquinone (R01253, EC 1.5.5.2). Catalysed by proline dehydrogenase: SAOUHSC_01884.
  ATP + Glycerol <=> ADP + sn-Glycerol 3-phosphate (R00847, EC 2.7.1.30). Catalysed by glycerol kinase: glpK (SAOUHSC_01276).
  Links D-Glyceraldehyde and D-Glycerate. D-Glyceraldehyde + NAD+ + H2O <=> D-Glycerate + NADH + H+ (R01752, EC 1.2.1.3). Catalysed by aldehyde dehydrogenase (NAD+): SAOUHSC_00132, SAOUHSC_02363.
  Links Triacylglycerol and 1,2-Diacyl-sn-glycerol. Triacylglycerol + H2O <=> 1,2-Diacyl-sn-glycerol + Fatty acid (R02250, EC 3.1.1.3). Catalysed by triacylglycerol lipase: SAOUHSC_00300, SAOUHSC_03006.
  Phosphatidate <=> CDP-diacylglycerol. CTP + Phosphatidate <=> Diphosphate + CDP-diacylglycerol (R01799, EC 2.7.7.41). Catalysed by phosphatidate cytidylyltransferase: SAOUHSC_01238.
  Phosphatidate <=> 1-Acyl-sn-glycerol 3-phosphate. Phosphatidate + CoA <=> 1-Acyl-sn-glycerol 3-phosphate + Acyl-CoA (R02241, EC 2.3.1.51). Catalysed by 1-acyl-sn-glycerol-3-phosphate acyltransferase: SAOUHSC_01837.
  1,2-Diacyl-sn-glycerol <=> Phosphatidate. ATP + 1,2-Diacyl-sn-glycerol <=> ADP + Phosphatidate (R02240, EC 2.7.1.107). Catalysed by diacylglycerol kinase (ATP): SAOUHSC_02114.
  ADP <=> ATP. ATP + NDP <=> ADP + Nucleoside triphosphate (R00331, EC 2.7.4.6). Catalysed by nucleoside-diphosphate kinase: ndk (SAOUHSC_01485).
  L-Ornithine <=> L-Glutamate 5-semialdehyde. L-Ornithine + 2-Oxoglutarate <=> L-Glutamate 5-semialdehyde + L-Glutamate (R00667, EC 2.6.1.13). Catalysed by ornithine--oxo-acid transaminase: SAOUHSC_00150, rocD (SAOUHSC_00894).
  N-Acetyl-L-glutamate 5-semialdehyde <=> N-Acetyl-L-glutamate 5-phosphate. N-Acetyl-L-glutamate 5-semialdehyde + Orthophosphate + NADP+ <=> N-Acetyl-L-glutamate 5-phosphate + NADPH + H+ (R03443, EC 1.2.1.38). Catalysed by N-acetyl-gamma-glutamyl-phosphate reductase: argC (SAOUHSC_00149).
  sn-Glycerol 3-phosphate <=> Glycerone phosphate. sn-Glycerol 3-phosphate + NAD+ <=> Glycerone phosphate + NADH + H+ (R00842, EC 1.1.1.94). Catalysed by glycerol-3-phosphate dehydrogenase (NAD(P)+): gpsA (SAOUHSC_01491).
  sn-Glycerol 3-phosphate <=> Glycerone phosphate. sn-Glycerol 3-phosphate + NADP+ <=> Glycerone phosphate + NADPH + H+ (R00844, EC 1.1.1.94). Catalysed by glycerol-3-phosphate dehydrogenase (NAD(P)+): gpsA.
  sn-Glycerol 3-phosphate <=> Glycerone phosphate. sn-Glycerol 3-phosphate + FAD <=> Glycerone phosphate + FADH2 (R00848, EC 1.1.5.3). Catalysed by glycerol-3-phosphate dehydrogenase: SAOUHSC_01278.
  sn-Glycerol 3-phosphate <=> 1-Acyl-sn-glycerol 3-phosphate. Acyl phosphate + sn-Glycerol 3-phosphate <=> 1-Acyl-sn-glycerol 3-phosphate + Orthophosphate (R12241, EC 2.3.1.275). Catalysed by acyl phosphate:glycerol-3-phosphate acyltransferase: SAOUHSC_01350.
  D-Ribulose 5-phosphate <=> D-Xylulose 5-phosphate (R01529, EC 5.1.3.1). Catalysed by ribulose-phosphate 3-epimerase: SAOUHSC_01189.
  2-Polyprenyl-6-methoxy-1,4-benzoquinone <=> 2-Polyprenyl-3-methyl-6-methoxy-1,4-benzoquinone. 2-Polyprenyl-6-methoxy-1,4-benzoquinone + S-Adenosyl-L-methionine <=> 2-Polyprenyl-3-methyl-6-methoxy-1,4-benzoquinone + S-Adenosyl-L-homocysteine (R08774). Catalysed by demethylmenaquinone methyltransferase / 2-methoxy-6-polyprenyl-1,4-benzoquinol methylase: ubiE.
  D-Fructose 6-phosphate <=> D-Fructose 1,6-bisphosphate. ATP + D-Fructose 6-phosphate <=> ADP + D-Fructose 1,6-bisphosphate (R00756, EC 2.7.1.11). Catalysed by 6-phosphofructokinase 1: SAOUHSC_01807.
  D-Fructose 1,6-bisphosphate <=> Glycerone phosphate + D-Glyceraldehyde 3-phosphate (R01068, EC 4.1.2.13). Catalysed by fructose-bisphosphate aldolase, class I: SAOUHSC_02926; fructose-bisphosphate aldolase, class II: SAOUHSC_02366.
  D-Glyceraldehyde 3-phosphate <=> Glycerone phosphate (R01015, EC 5.3.1.1). Catalysed by triosephosphate isomerase (TIM): tpiA (SAOUHSC_00797).
  D-Glyceraldehyde 3-phosphate <=> 3-Phospho-D-glyceroyl phosphate. D-Glyceraldehyde 3-phosphate + Orthophosphate + NAD+ <=> 3-Phospho-D-glyceroyl phosphate + NADH + H+ (R01061, EC 1.2.1.12, 1.2.1.59). Catalysed by glyceraldehyde 3-phosphate dehydrogenase (phosphorylating): SAOUHSC_00795; glyceraldehyde-3-phosphate dehydrogenase (NAD(P)+) (phosphorylating): SAOUHSC_01794.
  D-Glyceraldehyde 3-phosphate <=> 3-Phospho-D-glyceroyl phosphate. D-Glyceraldehyde 3-phosphate + Orthophosphate + NADP+ <=> 3-Phospho-D-glyceroyl phosphate + NADPH + H+ (R01063, EC 1.2.1.59). Catalysed by glyceraldehyde-3-phosphate dehydrogenase (NAD(P)+) (phosphorylating): SAOUHSC_01794.
  D-Glyceraldehyde 3-phosphate + D-Fructose 6-phosphate <=> D-Erythrose 4-phosphate + D-Xylulose 5-phosphate. D-Fructose 6-phosphate + D-Glyceraldehyde 3-phosphate <=> D-Erythrose 4-phosphate + D-Xylulose 5-phosphate (R01067, EC 2.2.1.1). Catalysed by transketolase: SAOUHSC_01337.
  D-Glyceraldehyde 3-phosphate + Sedoheptulose 7-phosphate <=> D-Xylulose 5-phosphate + D-Ribose 5-phosphate. Sedoheptulose 7-phosphate + D-Glyceraldehyde 3-phosphate <=> D-Ribose 5-phosphate + D-Xylulose 5-phosphate (R01641, EC 2.2.1.1). Catalysed by transketolase: SAOUHSC_01337.
  D-Ribose 5-phosphate <=> 5-Phospho-alpha-D-ribose 1-diphosphate. ATP + D-Ribose 5-phosphate <=> AMP + 5-Phospho-alpha-D-ribose 1-diphosphate (R01049, EC 2.7.6.1). Catalysed by ribose-phosphate pyrophosphokinase: SAOUHSC_00472.
  D-Ribose 5-phosphate <=> D-Ribulose 5-phosphate (R01056, EC 5.3.1.6). Catalysed by ribose 5-phosphate isomerase A: SAOUHSC_02612.
  D-Glyceraldehyde 3-phosphate + Sedoheptulose 7-phosphate <=> D-Erythrose 4-phosphate + D-Fructose 6-phosphate. Sedoheptulose 7-phosphate + D-Glyceraldehyde 3-phosphate <=> D-Erythrose 4-phosphate + D-Fructose 6-phosphate (R08575, EC 2.2.1.2). Catalysed by transaldolase: SAOUHSC_01901.
  D-Fructose 6-phosphate <=> D-Fructose 1,6-bisphosphate. D-Fructose 1,6-bisphosphate + H2O <=> D-Fructose 6-phosphate + Orthophosphate (R00762, EC 3.1.3.11). Catalysed by fructose-1,6-bisphosphatase III: SAOUHSC_02822.
  2-Oxoadipate <=> Glutaryl-CoA. 2-Oxoadipate + CoA + NAD+ <=> Glutaryl-CoA + CO2 + NADH + H+ (R01933, EC 1.2.1.-). Catalysed by dihydrolipoyl dehydrogenase: SAOUHSC_01043, SAOUHSC_01614; 2-oxoglutarate dehydrogenase E2 component (dihydrolipoamide succinyltransferase): SAOUHSC_01416.
  Glutaryl-CoA <=> Crotonoyl-CoA. Glutaryl-CoA + Electron-transferring flavoprotein <=> Crotonoyl-CoA + Reduced electron-transferring flavoprotein + CO2 (R02488, EC 1.3.8.6). Catalysed by glutaryl-CoA dehydrogenase: SAOUHSC_00197.
  Indole <=> L-Tryptophan. L-Serine + Indole <=> L-Tryptophan + H2O (R00674, EC 4.2.1.20). Catalysed by tryptophan synthase alpha chain: trpA; tryptophan synthase beta chain: SAOUHSC_01371.
  2,3,4,5-Tetrahydrodipicolinate <=> N-Acetyl-L-2-amino-6-oxopimelate. 2,3,4,5-Tetrahydrodipicolinate + Acetyl-CoA + H2O <=> N-Acetyl-L-2-amino-6-oxopimelate + CoA (R04364, EC 2.3.1.89). Catalysed by tetrahydrodipicolinate N-acetyltransferase: SAOUHSC_01398.
  L-Arginine <=> Urea + L-Ornithine. L-Arginine + H2O <=> L-Ornithine + Urea (R00551, EC 3.5.3.1). Catalysed by arginase: SAOUHSC_02409.
  L-Arginine <=> L-Citrulline. L-Arginine + H2O <=> L-Citrulline + Ammonia (R00552, EC 3.5.3.6). Catalysed by arginine deiminase: SAOUHSC_02969.
  Prephenate <=> 3-(4-Hydroxyphenyl)pyruvate. Prephenate + NAD+ <=> 3-(4-Hydroxyphenyl)pyruvate + CO2 + NADH + H+ (R01728, EC 1.3.1.12). Catalysed by prephenate dehydrogenase: SAOUHSC_01364.
  Isocitrate <=> Oxalosuccinate. Isocitrate + NADP+ <=> Oxalosuccinate + NADPH + H+ (R01899, EC 1.1.1.42). Catalysed by isocitrate dehydrogenase: SAOUHSC_01801.
  Oxalosuccinate <=> 2-Oxoglutarate. Oxalosuccinate <=> 2-Oxoglutarate + CO2 (R00268, EC 1.1.1.42). Catalysed by isocitrate dehydrogenase: SAOUHSC_01801.
  (S)-Malate <=> Oxaloacetate. (S)-Malate + Quinone <=> Oxaloacetate + Hydroquinone (R00361, EC 1.1.5.4). Catalysed by malate dehydrogenase (quinone): SAOUHSC_02647, SAOUHSC_02927.
  (S)-Malate <=> Fumarate. (S)-Malate <=> Fumarate + H2O (R01082, EC 4.2.1.2). Catalysed by fumarate hydratase, class II: fumC (SAOUHSC_01983).
  D-Glucose 1-phosphate <=> alpha-D-Glucose 6-phosphate (R00959, EC 5.4.2.2). Catalysed by phosphoglucomutase: SAOUHSC_02793.
  alpha-D-Glucose 6-phosphate <=> beta-D-Glucose 6-phosphate (R02739, EC 5.3.1.9). Catalysed by glucose-6-phosphate isomerase: pgi (SAOUHSC_00900).
  beta-D-Glucose 6-phosphate <=> D-Glucono-1,5-lactone 6-phosphate. beta-D-Glucose 6-phosphate + NADP+ <=> D-Glucono-1,5-lactone 6-phosphate + NADPH + H+ (R02736, EC 1.1.1.363, 1.1.1.49). Catalysed by glucose-6-phosphate 1-dehydrogenase: SAOUHSC_01599.
  D-Glucono-1,5-lactone 6-phosphate <=> 6-Phospho-D-gluconate. D-Glucono-1,5-lactone 6-phosphate + H2O <=> 6-Phospho-D-gluconate (R02035, EC 3.1.1.31). Catalysed by 6-phosphogluconolactonase: SAOUHSC_02143.
  6-Phospho-D-gluconate <=> D-Ribulose 5-phosphate. 6-Phospho-D-gluconate + NADP+ <=> D-Ribulose 5-phosphate + CO2 + NADPH + H+ (R01528, EC 1.1.1.44). Catalysed by 6-phosphogluconate dehydrogenase: SAOUHSC_01605.
  6-Phospho-D-gluconate <=> D-Ribulose 5-phosphate. 6-Phospho-D-gluconate + NAD+ <=> D-Ribulose 5-phosphate + CO2 + NADH + H+ (R10221, EC 1.1.1.343). Catalysed by 6-phosphogluconate dehydrogenase: SAOUHSC_01605.
  beta-D-Glucose 6-phosphate <=> D-Glucono-1,5-lactone 6-phosphate. beta-D-Glucose 6-phosphate + NAD+ <=> D-Glucono-1,5-lactone 6-phosphate + NADH + H+ (R10907, EC 1.1.1.363). Catalysed by glucose-6-phosphate 1-dehydrogenase: SAOUHSC_01599.
  alpha-D-Glucose 6-phosphate <=> beta-D-Fructose 6-phosphate (R02740, EC 5.3.1.9). Catalysed by glucose-6-phosphate isomerase: pgi.
  alpha-D-Glucose 6-phosphate <=> D-Fructose 6-phosphate (R13199, EC 5.3.1.9). Catalysed by glucose-6-phosphate isomerase: pgi.
  D-Glucose 1-phosphate <=> D-Glucose 6-phosphate (R08639, EC 5.4.2.2). Catalysed by phosphoglucomutase: SAOUHSC_02793.
  D-Glucose 6-phosphate <=> D-Glucose. ATP + D-Glucose <=> ADP + D-Glucose 6-phosphate (R00299, EC 2.7.1.2). Catalysed by glucokinase: SAOUHSC_01646.
  D-Gluconic acid <=> 6-Phospho-D-gluconate. ATP + D-Gluconic acid <=> ADP + 6-Phospho-D-gluconate (R01737, EC 2.7.1.12). Catalysed by gluconokinase: SAOUHSC_02808.
  D-Glucose 6-phosphate <=> D-Fructose 6-phosphate (R00771, EC 5.3.1.9). Catalysed by glucose-6-phosphate isomerase: pgi.
  1D-myo-Inositol 3-phosphate <=> myo-Inositol. 1D-myo-Inositol 3-phosphate + H2O <=> myo-Inositol + Orthophosphate (R01187, EC 3.1.3.25). Catalysed by myo-inositol-1(or 4)-monophosphatase: SAOUHSC_01055, SAOUHSC_02584.
  L-Homoserine <=> O-Succinyl-L-homoserine. Succinyl-CoA + L-Homoserine <=> CoA + O-Succinyl-L-homoserine (R01777, EC 2.3.1.46). Catalysed by homoserine O-acetyltransferase/O-succinyltransferase: SAOUHSC_00013.
  O-Succinyl-L-homoserine <=> Succinate + L-Cystathionine. O-Succinyl-L-homoserine + L-Cysteine <=> L-Cystathionine + Succinate (R03260, EC 2.5.1.48). Catalysed by cystathionine gamma-synthase: SAOUHSC_00341.
  Succinate <=> Succinyl-CoA. ATP + Succinate + CoA <=> ADP + Orthophosphate + Succinyl-CoA (R00405, EC 6.2.1.5). Catalysed by succinyl-CoA synthetase alpha subunit: SAOUHSC_01218; succinyl-CoA synthetase beta subunit: sucC (SAOUHSC_01216).
  Succinate <=> Fumarate. Quinone + Succinate <=> Hydroquinone + Fumarate (R02164, EC 1.3.5.1). Catalysed by succinate dehydrogenase flavoprotein subunit: sdhA (SAOUHSC_01104); succinate dehydrogenase iron-sulfur subunit: sdhB (SAOUHSC_01105); succinate dehydrogenase cytochrome b subunit: SAOUHSC_01103.
  L-Threonine <=> Glycine. L-Threonine <=> Glycine + Acetaldehyde (R00751, EC 4.1.2.48). Catalysed by threonine aldolase: SAOUHSC_01307.
  L-Threonine <=> 2-Oxobutanoate. L-Threonine <=> 2-Oxobutanoate + Ammonia (R00996, EC 4.3.1.19). Catalysed by threonine dehydratase: SAOUHSC_01451, SAOUHSC_02289.
  Penicillin <=> 6-Aminopenicillanate. Penicillin + H2O <=> Carboxylate + 6-Aminopenicillanate (R02170, EC 3.5.1.11). Catalysed by penicillin V amidase: SAOUHSC_00247.
  Fe-coproporphyrin III <=> Coproporphyrin III. Fe-coproporphyrin III + 2 H+ <=> Coproporphyrin III + Fe2+ (R11329, EC 4.99.1.9). Catalysed by protoporphyrin/coproporphyrin ferrochelatase: hemH.
  Aminofructose 6-phosphate <=> Iminoerythrose 4-phosphate. Aminofructose 6-phosphate + D-Ribose 5-phosphate <=> Iminoerythrose 4-phosphate + Sedoheptulose 7-phosphate (R06590, EC 2.2.1.1). Catalysed by transketolase: SAOUHSC_01337.
  4,4'-Diaponeurosporene <=> 4,4'-Diaponeurosporenic acid. 4,4'-Diaponeurosporene + 3 Reduced acceptor + 3 Oxygen <=> 4,4'-Diaponeurosporenic acid + 3 Acceptor + 4 H2O (R07654). Catalysed by diapolycopene oxygenase: SAOUHSC_02881.
  4,4'-Diaponeurosporene <=> 4,4'-Diapolycopene. 4,4'-Diaponeurosporene + FAD <=> 4,4'-Diapolycopene + FADH2 (R09746, EC 1.3.8.2). Catalysed by 4,4'-diapophytoene desaturase: SAOUHSC_02877.
  4,4'-Diapolycopene <=> 4,4'-Diapolycopenedial. 4,4'-Diapolycopene + 4 Reduced acceptor + 4 Oxygen <=> 4,4'-Diapolycopenedial + 4 Acceptor + 6 H2O (R09671, EC 1.14.99.44). Catalysed by diapolycopene oxygenase: SAOUHSC_02881.
  4,4'-Diapolycopenedial <=> 4,4'-Diapolycopene-4,4'-dioate. 4,4'-Diapolycopenedial + 2 H2O + 2 Acceptor <=> 4,4'-Diapolycopene-4,4'-dioate + 2 Reduced acceptor (R11914, EC 1.2.99.10). Catalysed by 4,4'-diapolycopenoate synthase / 4,4'-diaponeurosporenal dehydrogenase: SAOUHSC_02142.
  AMP <=> ADP. ATP + AMP <=> 2 ADP (R00127, EC 2.7.4.3). Catalysed by adenylate kinase: adk (SAOUHSC_02490).
  IMP <=> 1-(5'-Phosphoribosyl)-5-formamido-4-imidazolecarboxamide. IMP + H2O <=> 1-(5'-Phosphoribosyl)-5-formamido-4-imidazolecarboxamide (R01127, EC 3.5.4.10). Catalysed by phosphoribosylaminoimidazolecarboxamide formyltransferase / IMP cyclohydrolase: purH (SAOUHSC_01017).
  IMP <=> Xanthosine 5'-phosphate. IMP + NAD+ + H2O <=> Xanthosine 5'-phosphate + NADH + H+ (R01130, EC 1.1.1.205). Catalysed by IMP dehydrogenase: SAOUHSC_00374.
  Xanthosine 5'-phosphate <=> Xanthine. Xanthosine 5'-phosphate + Diphosphate <=> Xanthine + 5-Phospho-alpha-D-ribose 1-diphosphate (R02142, EC 2.4.2.22, 2.4.2.8). Catalysed by hypoxanthine phosphoribosyltransferase: SAOUHSC_00485; xanthine phosphoribosyltransferase: SAOUHSC_00372.
  Xanthosine <=> Xanthine. Xanthosine + Orthophosphate <=> Xanthine + alpha-D-Ribose 1-phosphate (R02297, EC 2.4.2.1). Catalysed by purine-nucleoside phosphorylase: SAOUHSC_00097, deoD (SAOUHSC_02380).
  L-Asparagine <=> L-Aspartate. L-Asparagine + H2O <=> L-Aspartate + Ammonia (R00485, EC 3.5.1.1). Catalysed by L-asparaginase: SAOUHSC_01497.
  (S)-Lactate <=> Pyruvate. (S)-Lactate + NAD+ <=> Pyruvate + NADH + H+ (R00703, EC 1.1.1.27). Catalysed by L-lactate dehydrogenase: SAOUHSC_00206, SAOUHSC_02922.
  Ethanol <=> Acetaldehyde. Ethanol + NAD+ <=> Acetaldehyde + NADH + H+ (R00754, EC 1.1.1.1). Catalysed by acetaldehyde dehydrogenase / alcohol dehydrogenase: SAOUHSC_00113; alcohol dehydrogenase, propanol-preferring: adhA (SAOUHSC_00608).
  5-Phosphoribosylamine <=> 5-Phospho-alpha-D-ribose 1-diphosphate. 5-Phosphoribosylamine + Diphosphate + L-Glutamate <=> L-Glutamine + 5-Phospho-alpha-D-ribose 1-diphosphate + H2O (R01072, EC 2.4.2.14). Catalysed by amidophosphoribosyltransferase: SAOUHSC_01014.
  L-Leucine <=> 4-Methyl-2-oxopentanoate. L-Leucine + 2-Oxoglutarate <=> 4-Methyl-2-oxopentanoate + L-Glutamate (R01090, EC 2.6.1.42). Catalysed by branched-chain amino acid aminotransferase: SAOUHSC_00536.
  alpha-D-Glucose <=> beta-D-Glucose (R01602, EC 5.1.3.3). Catalysed by aldose 1-epimerase: SAOUHSC_02614.
  beta-D-Glucose <=> beta-D-Glucose 6-phosphate. ATP + beta-D-Glucose <=> ADP + beta-D-Glucose 6-phosphate (R01600, EC 2.7.1.2). Catalysed by glucokinase: SAOUHSC_01646.
  Apo-[acyl-carrier protein] <=> Acyl-carrier protein. CoA + Apo-[acyl-carrier protein] <=> Adenosine 3',5'-bisphosphate + Acyl-carrier protein (R01625, EC 2.7.8.7). Catalysed by holo-[acyl-carrier protein] synthase: acpS (SAOUHSC_02306).
  alpha-D-Glucose <=> alpha-D-Glucose 6-phosphate. ATP + alpha-D-Glucose <=> ADP + alpha-D-Glucose 6-phosphate (R01786, EC 2.7.1.2). Catalysed by glucokinase: SAOUHSC_01646.
  (R,R)-Butane-2,3-diol <=> (R)-Acetoin. (R,R)-Butane-2,3-diol + NAD+ <=> (R)-Acetoin + NADH + H+ (R02946, EC 1.1.1.4). Catalysed by meso-butanediol dehydrogenase / (S,S)-butanediol dehydrogenase / diacetyl reductase: SAOUHSC_00086.
  Links (S)-2-Methylbutanoyl-CoA and CoA. (S)-2-Methylbutanoyl-CoA + Enzyme N6-(dihydrolipoyl)lysine <=> CoA + [Dihydrolipoyllysine-residue (2-methylpropanoyl)transferase] S-(2-methylbutanoyl)dihydrolipoyllysine (R03174, EC 2.3.1.168). Catalysed by 2-oxoisovalerate dehydrogenase E2 component (dihydrolipoyl transacylase): SAOUHSC_01611.
  (S,S)-Butane-2,3-diol <=> (S)-Acetoin. (S,S)-Butane-2,3-diol + NAD+ <=> (S)-Acetoin + NADH + H+ (R03707, EC 1.1.1.76). Catalysed by meso-butanediol dehydrogenase / (S,S)-butanediol dehydrogenase / diacetyl reductase: SAOUHSC_00086.
  5-Phosphoribosylamine <=> 5'-Phosphoribosylglycinamide. ATP + 5-Phosphoribosylamine + Glycine <=> ADP + Orthophosphate + 5'-Phosphoribosylglycinamide (R04144, EC 6.3.4.13). Catalysed by phosphoribosylamine---glycine ligase: SAOUHSC_01018.
  5'-Phosphoribosylglycinamide <=> 5'-Phosphoribosyl-N-formylglycinamide. 10-Formyltetrahydrofolate + 5'-Phosphoribosylglycinamide <=> Tetrahydrofolate + 5'-Phosphoribosyl-N-formylglycinamide (R04325, EC 2.1.2.2). Catalysed by phosphoribosylglycinamide formyltransferase 1: SAOUHSC_01016.
  5'-Phosphoribosyl-N-formylglycinamide <=> 2-(Formamido)-N1-(5'-phosphoribosyl)acetamidine. ATP + 5'-Phosphoribosyl-N-formylglycinamide + L-Glutamine + H2O <=> ADP + Orthophosphate + 2-(Formamido)-N1-(5'-phosphoribosyl)acetamidine + L-Glutamate (R04463, EC 6.3.5.3). Catalysed by phosphoribosylformylglycinamidine synthase subunit PurS: SAOUHSC_01011; phosphoribosylformylglycinamidine synthase subunit PurQ / glutaminase: SAOUHSC_01012; phosphoribosylformylglycinamidine synthase subunit PurL: SAOUHSC_01013.
  2-(Formamido)-N1-(5'-phosphoribosyl)acetamidine <=> Aminoimidazole ribotide. ATP + 2-(Formamido)-N1-(5'-phosphoribosyl)acetamidine <=> ADP + Orthophosphate + Aminoimidazole ribotide (R04208, EC 6.3.3.1). Catalysed by phosphoribosylformylglycinamidine cyclo-ligase: SAOUHSC_01015.
  Aminoimidazole ribotide <=> 5-Carboxyamino-1-(5-phospho-D-ribosyl)imidazole. ATP + Aminoimidazole ribotide + HCO3- <=> ADP + Orthophosphate + 5-Carboxyamino-1-(5-phospho-D-ribosyl)imidazole (R07404, EC 6.3.4.18). Catalysed by 5-(carboxyamino)imidazole ribonucleotide synthase: SAOUHSC_01009.
  5-Carboxyamino-1-(5-phospho-D-ribosyl)imidazole <=> 1-(5-Phospho-D-ribosyl)-5-amino-4-imidazolecarboxylate (R07405, EC 5.4.99.18). Catalysed by 5-(carboxyamino)imidazole ribonucleotide mutase: SAOUHSC_01008.
  1-(5-Phospho-D-ribosyl)-5-amino-4-imidazolecarboxylate <=> 1-(5'-Phosphoribosyl)-5-amino-4-(N-succinocarboxamide)-imidazole. ATP + 1-(5-Phospho-D-ribosyl)-5-amino-4-imidazolecarboxylate + L-Aspartate <=> ADP + Orthophosphate + 1-(5'-Phosphoribosyl)-5-amino-4-(N-succinocarboxamide)-imidazole (R04591, EC 6.3.2.6). Catalysed by phosphoribosylaminoimidazole-succinocarboxamide synthase: SAOUHSC_01010.
  1-(5'-Phosphoribosyl)-5-amino-4-(N-succinocarboxamide)-imidazole <=> 1-(5'-Phosphoribosyl)-5-amino-4-imidazolecarboxamide. 1-(5'-Phosphoribosyl)-5-amino-4-(N-succinocarboxamide)-imidazole <=> Fumarate + 1-(5'-Phosphoribosyl)-5-amino-4-imidazolecarboxamide (R04559, EC 4.3.2.2). Catalysed by adenylosuccinate lyase: SAOUHSC_02126.
  1-(5'-Phosphoribosyl)-5-amino-4-imidazolecarboxamide <=> 1-(5'-Phosphoribosyl)-5-formamido-4-imidazolecarboxamide. 10-Formyltetrahydrofolate + 1-(5'-Phosphoribosyl)-5-amino-4-imidazolecarboxamide <=> Tetrahydrofolate + 1-(5'-Phosphoribosyl)-5-formamido-4-imidazolecarboxamide (R04560, EC 2.1.2.3). Catalysed by phosphoribosylaminoimidazolecarboxamide formyltransferase / IMP cyclohydrolase: purH.
  N6-Acetyl-LL-2,6-diaminoheptanedioate <=> N-Acetyl-L-2-amino-6-oxopimelate. N6-Acetyl-LL-2,6-diaminoheptanedioate + 2-Oxoglutarate <=> N-Acetyl-L-2-amino-6-oxopimelate + L-Glutamate (R04467, EC 2.6.1.-). Catalysed by aminotransferase: SAOUHSC_00989.
  2-Octaprenyl-6-methoxy-1,4-benzoquinone <=> 2-Octaprenyl-3-methyl-6-methoxy-1,4-benzoquinone. 2-Octaprenyl-6-methoxy-1,4-benzoquinone + S-Adenosyl-L-methionine <=> 2-Octaprenyl-3-methyl-6-methoxy-1,4-benzoquinone + S-Adenosyl-L-homocysteine (R04990). Catalysed by demethylmenaquinone methyltransferase / 2-methoxy-6-polyprenyl-1,4-benzoquinol methylase: ubiE.
  meso-2,3-Butanediol <=> (R)-Acetoin. meso-2,3-Butanediol + NAD+ <=> (R)-Acetoin + NADH + H+ (R10505, EC 1.1.1.-). Catalysed by meso-butanediol dehydrogenase / (S,S)-butanediol dehydrogenase / diacetyl reductase: SAOUHSC_00086.
  UDP-glucose <=> D-Glucose 1-phosphate. UTP + D-Glucose 1-phosphate <=> Diphosphate + UDP-glucose (R00289, EC 2.7.7.9). Catalysed by UTP--glucose-1-phosphate uridylyltransferase: SAOUHSC_02801.
  D-Fructose <=> D-Fructose 6-phosphate. ATP + D-Fructose <=> ADP + D-Fructose 6-phosphate (R00760, EC 2.7.1.4). Catalysed by fructokinase: SAOUHSC_02267.
  Sucrose <=> D-Fructose. Sucrose + H2O <=> D-Fructose + D-Glucose (R00801, EC 3.2.1.20, 3.2.1.26). Catalysed by alpha-glucosidase: SAOUHSC_01601; beta-fructofuranosidase: SAOUHSC_02268.
  (S)-3-Methyl-2-oxopentanoic acid + Enzyme N6-(lipoyl)lysine <=> [Dihydrolipoyllysine-residue (2-methylpropanoyl)transferase] S-(2-methylbutanoyl)dihydrolipoyllysine + CO2 (R04225, EC 1.2.4.4). Catalysed by 2-oxoisovalerate dehydrogenase E1 component subunit alpha: SAOUHSC_01613; 2-oxoisovalerate dehydrogenase E1 component subunit beta: SAOUHSC_01612.
  Enzyme N6-(dihydrolipoyl)lysine + NAD+ <=> Enzyme N6-(lipoyl)lysine + NADH + H+ (R07618, EC 1.8.1.4). Catalysed by dihydrolipoyl dehydrogenase: SAOUHSC_01043, SAOUHSC_01614.
  Sinigrin-6-phosphate + H2O <=> Allyl isothiocyanate + Sulfate + D-Glucose 6-phosphate (R13792, EC 3.2.1.86). Catalysed by 6-phospho-beta-glucosidase: SAOUHSC_00236.

Other genes on the map
  SAOUHSC_02134: nitric oxide synthase oxygenase subunit [K00491; EC 1.14.14.47]
  SAOUHSC_01197: glycerol-3-phosphate acyltransferase PlsX [K03621; EC 2.3.1.274]
  SAOUHSC_02023: bifunctional autolysin [K23989; EC 3.2.1.96]

Modules complete in this genome
  Valine/isoleucine biosynthesis, pyruvate => valine / 2-oxobutanoate => isoleucine (M00019)
  Cysteine biosynthesis, serine => cysteine (M00021)
  Shikimate pathway, phosphoenolpyruvate + erythrose-4P => chorismate (M00022)
  Tryptophan biosynthesis, chorismate => tryptophan (M00023)
  Riboflavin biosynthesis, plants and bacteria, GTP => riboflavin/FMN/FAD (M00125)
  C10-C20 isoprenoid biosynthesis, bacteria (M00364)
  Menaquinone biosynthesis, chorismate (+ polyprenyl-PP) => menaquinol (M00116)
  Pantothenate biosynthesis, valine/L-aspartate => pantothenate (M00119)
  Threonine biosynthesis, aspartate => homoserine => threonine (M00018)
  Leucine biosynthesis, 2-oxoisovalerate => 2-oxoisocaproate (M00432)
  Staphyloferrin B biosynthesis, L-serine => staphyloferrin B (M00875)
  Staphyloferrin A biosynthesis, L-ornithine => staphyloferrin A (M00876)
  Staphyloxanthin biosynthesis, bacteria, farnesyl-PP => staphyloxanthin (M01038)
